Achromobacter xylosoxidans GCA_025818255.1 (cristalzucsd/Achromobacter_xylosoxidans): Purine and Pyrimidine Biosynthesis
Organism: Achromobacter xylosoxidans
27 reactions and 21 genes.
The model file names no subsystems; reactions are grouped by the subsystem or pathway that their identifiers have in BiGG, VMH, KEGG or MetaCyc, so a group may be only a fragment of its pathway.

1. Dihydroorotase, EC 3.5.2.3
   (S)-Dihydroorotate + H2O ⇌ H+ + N-Carbamoyl-L-aspartate  (cytoplasm)
   Genes: G_MCV6903775__46__1

2. Orotidine-5'-phosphate decarboxylase, EC 4.1.1.23
   H+ + Orotidine 5'-phosphate → UMP + CO2  (cytoplasm)
   Genes: G_MCV6901870__46__1

3. Orotate phosphoribosyltransferase, EC 2.4.2.10
   Orotidine 5'-phosphate + Diphosphate ⇌ 5-Phospho-alpha-D-ribose 1-diphosphate + Orotate  (cytoplasm)
   Genes: G_MCV6906418__46__1

4. Glutamine phosphoribosyldiphosphate amidotransferase, EC 2.4.2.14
   L-Glutamine + H2O + 5-Phospho-alpha-D-ribose 1-diphosphate → Diphosphate + L-Glutamate + 5-Phospho-beta-D-ribosylamine  (cytoplasm)
   Genes: G_MCV6901320__46__1 or G_MCV6901320__46__1

5. Phosphoribosylglycinamide synthase, EC 6.3.4.13
   ATP + Glycine + 5-Phospho-beta-D-ribosylamine ⇌ H+ + ADP + Phosphate + N1-(5-Phospho-D-ribosyl)glycinamide  (cytoplasm)
   Genes: G_MCV6904151__46__1

6. Phosphoribosylglycinamide formyltransferase, EC 2.1.2.2
   10-Formyltetrahydrofolate + N1-(5-Phospho-D-ribosyl)glycinamide ⇌ H+ + 5,6,7,8-Tetrahydrofolate + N2-Formyl-N1-(5-phospho-D-ribosyl)glycinamide  (cytoplasm)
   Genes: G_MCV6902285__46__1

7. Phosphoribosylformylglycinamidine synthase, EC 6.3.5.3
   ATP + L-Glutamine + H2O + N2-Formyl-N1-(5-phospho-D-ribosyl)glycinamide → 2-(Formamido)-N1-(5-phospho-D-ribosyl)acetamidine + H+ + ADP + Phosphate + L-Glutamate  (cytoplasm)
   Genes: G_MCV6906045__46__1 or G_MCV6906045__46__1

8. Phosphoribosylaminoimidazole synthase, EC 6.3.3.1
   2-(Formamido)-N1-(5-phospho-D-ribosyl)acetamidine + ATP → 2 H+ + ADP + 5-amino-1-(5-phospho-D-ribosyl)imidazole + Phosphate  (cytoplasm)
   Genes: G_MCV6904695__46__1

9. Phosphoribosylaminoimidazole carboxylase, EC 6.3.4.18
   5-amino-1-(5-phospho-D-ribosyl)imidazole + ATP + Bicarbonate → H+ + ADP + Phosphate + 5-phosphoribosyl-5-carboxyaminoimidazole  (cytoplasm)
   Genes: G_MCV6903551__46__1

10. Phosphoribosylaminoimidazole carboxylase (mutase rxn), EC 5.4.99.18
   5-amino-1-(5-phospho-D-ribosyl)imidazole-4-carboxylate ⇌ 5-phosphoribosyl-5-carboxyaminoimidazole  (cytoplasm)
   Genes: G_MCV6903550__46__1

11. Phosphoribosylaminoimidazolecarboxamide formyltransferase, EC 2.1.2.3
   10-Formyltetrahydrofolate + 5-Amino-1-(5-Phospho-D-ribosyl)imidazole-4-carboxamide ⇌ 5,6,7,8-Tetrahydrofolate + 5-Formamido-1-(5-phospho-D-ribosyl)imidazole-4-carboxamide  (cytoplasm)
   Genes: G_MCV6906399__46__1

12. IMP cyclohydrolase, EC 2.1.2.3, 3.5.4.10
   IMP + H2O ⇌ 5-Formamido-1-(5-phospho-D-ribosyl)imidazole-4-carboxamide  (cytoplasm)
   Genes: G_MCV6906399__46__1

13. GAR transformylase-T, EC 2.1.2.-
   ATP + Formate + N1-(5-Phospho-D-ribosyl)glycinamide → H+ + ADP + Phosphate + N2-Formyl-N1-(5-phospho-D-ribosyl)glycinamide  (cytoplasm)
   Genes: G_MCV6905944__46__1

14. Dihydoorotic acid dehydrogenase (quinone8)
   (S)-Dihydroorotate + Ubiquinone-8 → Ubiquinol-8 + Orotate  (cytoplasm)
   Genes: G_MCV6904558__46__1

15. Aspartate carbamoyltransferase, EC 2.1.3.2
   L-Aspartate + Carbamoyl phosphate → H+ + Phosphate + N-Carbamoyl-L-aspartate  (cytoplasm)
   Genes: G_MCV6903476__46__1 or G_MCV6904883__46__1

16. Purine Nucleoside Phorphoramidase
   GMP-N-?-(N-?-acetyl lysine methyl ester) 5'-phosphoramidate + H2O → N-?-acetyl lysine methyl ester + GMP  (cytoplasm)
   Genes: G_MCV6902110__46__1

17. GMP reductase, EC 1.7.1.7
   2 H+ + GMP + NADPH → IMP + Ammonium + NADP+  (cytoplasm)
   Genes: G_MCV6903371__46__1

18. Adenylosuccinate synthase, EC 6.3.4.4
   L-Aspartate + IMP + GTP → 2 H+ + Phosphate + GDP + N6-(1,2-Dicarboxyethyl)-AMP  (cytoplasm)
   Genes: G_MCV6902349__46__1

19. Adenylsuccinate lyase, EC 4.3.2.2
   N6-(1,2-Dicarboxyethyl)-AMP ⇌ Fumarate + AMP  (cytoplasm)
   Genes: G_MCV6906429__46__1

20. Adenylosuccinate lyase, EC 4.3.2.2
   (S)-2-[5-Amino-1-(5-phospho-D-ribosyl)imidazole-4-carboxamido]succinate ⇌ 5-Amino-1-(5-Phospho-D-ribosyl)imidazole-4-carboxamide + Fumarate  (cytoplasm)
   Genes: G_MCV6906429__46__1

21. Fumarate dependent DHORD, EC 1.3.98.1
   (S)-Dihydroorotate + Fumarate → Orotate + Succinate  (cytoplasm)

22. IMP dehydrogenase, EC 1.1.1.205
   IMP + NAD+ + H2O → H+ + Xanthosine 5'-phosphate + NADH  (cytoplasm)
   Genes: G_MCV6903371__46__1

23. GMP synthase, EC 6.3.5.2
   ATP + L-Glutamine + Xanthosine 5'-phosphate + H2O → 2 H+ + Diphosphate + L-Glutamate + GMP + AMP  (cytoplasm)
   Genes: G_MCV6903370__46__1

24. GMP synthase, EC 6.3.5.2
   Ammonium + ATP + Xanthosine 5'-phosphate → 2 H+ + Diphosphate + GMP + AMP  (cytoplasm)
   Genes: G_MCV6903370__46__1

25. Dihydroorotic acid (menaquinone-8)
   (S)-Dihydroorotate + Menaquinone 8 → Menaquinol 8 + Orotate  (cytoplasm)

26. CTP synthase (glutamine), EC 6.3.4.2
   ATP + UTP + L-Glutamine + H2O → 2 H+ + CTP + ADP + Phosphate + L-Glutamate  (cytoplasm)
   Genes: G_MCV6902526__46__1

27. Phosphoribosylaminoimidazolesuccinocarboxamide synthase, EC 6.3.2.6
   L-Aspartate + 5-amino-1-(5-phospho-D-ribosyl)imidazole-4-carboxylate + ATP → H+ + ADP + Phosphate + (S)-2-[5-Amino-1-(5-phospho-D-ribosyl)imidazole-4-carboxamido]succinate  (cytoplasm)

Genes: G_MCV6903775__46__1, G_MCV6901870__46__1, G_MCV6906418__46__1, G_MCV6906399__46__1, G_MCV6903550__46__1, G_MCV6906429__46__1, G_MCV6904558__46__1, G_MCV6902349__46__1, G_MCV6903476__46__1, G_MCV6904883__46__1, G_MCV6903370__46__1, G_MCV6903551__46__1, G_MCV6902110__46__1, G_MCV6902285__46__1, G_MCV6901320__46__1, G_MCV6904695__46__1, G_MCV6902526__46__1, G_MCV6903371__46__1, G_MCV6905944__46__1, G_MCV6906045__46__1, G_MCV6904151__46__1